Pathway: 2-Oxocarboxylic acid metabolism - Cobetia sp. D5
KEGG pathway cobd01210
Organism: Cobetia sp. D5 (Prokaryotes > Bacteria > other Gammaproteobacteria > Cobetia)
Derived from the reference map by orthology, which does not show that the pathway is active here.
Only part of this genome's gene assignments is listed here.
Class: Pathway map

Valine/isoleucine biosynthesis, pyruvate => valine / 2-oxobutanoate => isoleucine (module M00019, complete in this genome)
(1) Pyruvate => (S)-2-Acetolactate. (S)-2-Acetolactate + CO2 <=> 2 Pyruvate (R00226, EC 2.2.1.6). Catalysed by acetolactate synthase I/II/III large subunit: U0O11_09270; acetolactate synthase I/III small subunit: ilvN (U0O11_16340).
(2) (S)-2-Acetolactate <=> 3-Hydroxy-3-methyl-2-oxobutanoic acid (R05071, EC 1.1.1.86). Catalysed by ketol-acid reductoisomerase: ilvC (U0O11_16330).
(3) 3-Hydroxy-3-methyl-2-oxobutanoic acid => (R)-2,3-Dihydroxy-3-methylbutanoate. (R)-2,3-Dihydroxy-3-methylbutanoate + NADP+ <=> 3-Hydroxy-3-methyl-2-oxobutanoic acid + NADPH + H+ (R04440, EC 1.1.1.86). Catalysed by ketol-acid reductoisomerase: ilvC.
* Alternative to steps 2-3: (S)-2-Acetolactate => (R)-2,3-Dihydroxy-3-methylbutanoate. (R)-2,3-Dihydroxy-3-methylbutanoate + NADP+ <=> (S)-2-Acetolactate + NADPH + H+ (R04439, EC 1.1.1.86). Catalysed by ketol-acid reductoisomerase: ilvC.
(4) (R)-2,3-Dihydroxy-3-methylbutanoate => 3-Methyl-2-oxobutanoic acid. (R)-2,3-Dihydroxy-3-methylbutanoate <=> 3-Methyl-2-oxobutanoic acid + H2O (R04441, EC 4.2.1.9). Catalysed by dihydroxy-acid dehydratase: ilvD (U0O11_13020).
(5) 3-Methyl-2-oxobutanoic acid <=> L-Valine. L-Valine + 2-Oxoglutarate <=> 3-Methyl-2-oxobutanoic acid + L-Glutamate (R01214, EC 2.6.1.42). Catalysed by branched-chain amino acid aminotransferase: U0O11_01370.
(6) New starting compound: 2-Oxobutanoate => (S)-2-Aceto-2-hydroxybutanoate. Pyruvate + 2-Oxobutanoate <=> (S)-2-Aceto-2-hydroxybutanoate + CO2 (R08648, EC 2.2.1.6). Catalysed by acetolactate synthase I/II/III large subunit: U0O11_09270; acetolactate synthase I/III small subunit: ilvN.
(7) (S)-2-Aceto-2-hydroxybutanoate <=> (R)-3-Hydroxy-3-methyl-2-oxopentanoate (R05069, EC 1.1.1.86). Catalysed by ketol-acid reductoisomerase: ilvC.
(8) (R)-3-Hydroxy-3-methyl-2-oxopentanoate => (R)-2,3-Dihydroxy-3-methylpentanoate. (R)-2,3-Dihydroxy-3-methylpentanoate + NADP+ <=> (R)-3-Hydroxy-3-methyl-2-oxopentanoate + NADPH + H+ (R05068, EC 1.1.1.86). Catalysed by ketol-acid reductoisomerase: ilvC.
(9) (R)-2,3-Dihydroxy-3-methylpentanoate => (S)-3-Methyl-2-oxopentanoic acid. (R)-2,3-Dihydroxy-3-methylpentanoate <=> (S)-3-Methyl-2-oxopentanoic acid + H2O (R05070, EC 4.2.1.9). Catalysed by dihydroxy-acid dehydratase: ilvD.
(10) (S)-3-Methyl-2-oxopentanoic acid <=> L-Isoleucine. L-Isoleucine + 2-Oxoglutarate <=> (S)-3-Methyl-2-oxopentanoic acid + L-Glutamate (R02199, EC 2.6.1.42). Catalysed by branched-chain amino acid aminotransferase: U0O11_01370.

Citrate cycle, first carbon oxidation, oxaloacetate => 2-oxoglutarate (module M00010, complete in this genome)
(1) Oxaloacetate + Acetyl-CoA => Citrate. Citrate + CoA <=> Acetyl-CoA + H2O + Oxaloacetate (R00351, EC 2.3.3.1, 2.3.3.5). Catalysed by citrate synthase: gltA (U0O11_02500); 2-methylcitrate synthase: prpC (U0O11_02805).
(2) Citrate => Isocitrate. Citrate <=> cis-Aconitate + H2O (R01325, EC 4.2.1.3). Catalysed by aconitate hydratase 2 / 2-methylisocitrate dehydratase: acnB (U0O11_12565); aconitate hydratase A / 2-methylisocitrate dehydratase: acnA (U0O11_15845). Then: Isocitrate <=> cis-Aconitate + H2O (R01900, EC 4.2.1.3). Catalysed by aconitate hydratase 2 / 2-methylisocitrate dehydratase: acnB; aconitate hydratase A / 2-methylisocitrate dehydratase: acnA. Alternatively: Citrate <=> Isocitrate (R01324, EC 4.2.1.3). Catalysed by aconitate hydratase 2 / 2-methylisocitrate dehydratase: acnB; aconitate hydratase A / 2-methylisocitrate dehydratase: acnA.
(3) Isocitrate => 2-Oxoglutarate. Isocitrate + NADP+ <=> Oxalosuccinate + NADPH + H+ (R01899, EC 1.1.1.42). Catalysed by isocitrate dehydrogenase: icd (U0O11_13780). Then: Oxalosuccinate <=> 2-Oxoglutarate + CO2 (R00268, EC 1.1.1.42). Catalysed by isocitrate dehydrogenase: icd. Alternatively: Isocitrate + NADP+ <=> 2-Oxoglutarate + CO2 + NADPH + H+ (R00267, EC 1.1.1.42). Catalysed by isocitrate dehydrogenase: icd.

Leucine biosynthesis, 2-oxoisovalerate => 2-oxoisocaproate (module M00432, complete in this genome)
(1) 3-Methyl-2-oxobutanoic acid + Acetyl-CoA => alpha-Isopropylmalate. Reaction R01213.
(2) alpha-Isopropylmalate => (2R,3S)-3-Isopropylmalate. alpha-Isopropylmalate <=> 2-Isopropylmaleate + H2O (R03968, EC 4.2.1.33). Catalysed by 3-isopropylmalate/(R)-2-methylmalate dehydratase large subunit: leuC (U0O11_05035); 3-isopropylmalate/(R)-2-methylmalate dehydratase small subunit: leuD (U0O11_05040). Then: (2R,3S)-3-Isopropylmalate <=> 2-Isopropylmaleate + H2O (R04001, EC 4.2.1.33). Catalysed by 3-isopropylmalate/(R)-2-methylmalate dehydratase large subunit: leuC; 3-isopropylmalate/(R)-2-methylmalate dehydratase small subunit: leuD.
(3) (2R,3S)-3-Isopropylmalate => 4-Methyl-2-oxopentanoate. (2R,3S)-3-Isopropylmalate + NAD+ <=> (2S)-2-Isopropyl-3-oxosuccinate + NADH + H+ (R04426, EC 1.1.1.85). Catalysed by 3-isopropylmalate dehydrogenase: U0O11_10440. Then: 4-Methyl-2-oxopentanoate + CO2 <=> (2S)-2-Isopropyl-3-oxosuccinate (R01652). Non-enzymatic.

Ornithine biosynthesis, glutamate => ornithine (module M00028, partly present)
(1) L-Glutamate => N-Acetyl-L-glutamate. Acetyl-CoA + L-Glutamate <=> CoA + N-Acetyl-L-glutamate (R00259, EC 2.3.1.1). Catalysed by glutamate N-acetyltransferase / amino-acid N-acetyltransferase: argJ (U0O11_03680); amino-acid N-acetyltransferase: argA (U0O11_01930).
(2) N-Acetyl-L-glutamate => N-Acetyl-L-glutamate 5-phosphate. ATP + N-Acetyl-L-glutamate <=> ADP + N-Acetyl-L-glutamate 5-phosphate (R02649, EC 2.7.2.8). Catalysed by acetylglutamate kinase: argB (U0O11_15920).
(3) N-Acetyl-L-glutamate 5-phosphate => N-Acetyl-L-glutamate 5-semialdehyde. N-Acetyl-L-glutamate 5-semialdehyde + Orthophosphate + NADP+ <=> N-Acetyl-L-glutamate 5-phosphate + NADPH + H+ (R03443, EC 1.2.1.38). Catalysed by N-acetyl-gamma-glutamyl-phosphate reductase: argC (U0O11_17485).
(4) N-Acetyl-L-glutamate 5-semialdehyde => N-Acetylornithine. Reaction R02283.
(5) N-Acetylornithine => L-Ornithine. N-Acetylornithine + H2O <=> Acetate + L-Ornithine (R00669, EC 3.5.1.16). Catalysed by acetylornithine deacetylase: argE (U0O11_12355), argE (U0O11_14140). Alternatively: N-Acetylornithine + L-Glutamate <=> L-Ornithine + N-Acetyl-L-glutamate (R02282, EC 2.3.1.35). Catalysed by glutamate N-acetyltransferase / amino-acid N-acetyltransferase: argJ.

Isoleucine biosynthesis, pyruvate => 2-oxobutanoate (module M00535, partly present)
(1) Pyruvate => (R)-2-Methylmalate. Reaction R07399.
(2) (R)-2-Methylmalate => 2-Methylmaleate. (R)-2-Methylmalate <=> 2-Methylmaleate + H2O (R03896, EC 4.2.1.35). Catalysed by 3-isopropylmalate/(R)-2-methylmalate dehydratase large subunit: leuC; 3-isopropylmalate/(R)-2-methylmalate dehydratase small subunit: leuD.
(3) 2-Methylmaleate => D-erythro-3-Methylmalate. 2-Methylmaleate + H2O <=> D-erythro-3-Methylmalate (R03898, EC 4.2.1.35). Catalysed by 3-isopropylmalate/(R)-2-methylmalate dehydratase large subunit: leuC; 3-isopropylmalate/(R)-2-methylmalate dehydratase small subunit: leuD.
(4) D-erythro-3-Methylmalate => 2-Oxobutanoate. 2-Oxobutanoate + CO2 + NADH + H+ <=> D-erythro-3-Methylmalate + NAD+ (R00994, EC 1.1.1.85). Catalysed by 3-isopropylmalate dehydrogenase: U0O11_10440.

Further reactions
* 4-Phospho-L-aspartate => L-Aspartate 4-semialdehyde. L-Aspartate 4-semialdehyde + Orthophosphate + NADP+ <=> 4-Phospho-L-aspartate + NADPH + H+ (R02291, EC 1.2.1.11). Catalysed by aspartate-semialdehyde dehydrogenase: asd (U0O11_05050).
* L-Aspartate 4-semialdehyde => L-2,4-Diaminobutanoate. L-Glutamate + L-Aspartate 4-semialdehyde <=> 2-Oxoglutarate + L-2,4-Diaminobutanoate (R06977, EC 2.6.1.76). Catalysed by diaminobutyrate-2-oxoglutarate transaminase: ectB (U0O11_08600).
* Links 2-Oxoglutarate + L-Phenylalanine and L-Glutamate + Phenylpyruvate. L-Phenylalanine + 2-Oxoglutarate <=> Phenylpyruvate + L-Glutamate (R00694, EC 2.6.1.1). Catalysed by aspartate aminotransferase: U0O11_12395.
* Links 2-Oxoglutarate + L-Tyrosine and L-Glutamate + 3-(4-Hydroxyphenyl)pyruvate. L-Tyrosine + 2-Oxoglutarate <=> 3-(4-Hydroxyphenyl)pyruvate + L-Glutamate (R00734, EC 2.6.1.1). Catalysed by aspartate aminotransferase: U0O11_12395.
* 2-Oxoglutarate => Succinyl-CoA. 2-Oxoglutarate + CoA + NAD+ <=> Succinyl-CoA + CO2 + NADH + H+ (R08549, EC 1.2.1.105). Catalysed by dihydrolipoyl dehydrogenase: lpdA (U0O11_02535), U0O11_05770; 2-oxoglutarate dehydrogenase E2 component (dihydrolipoamide succinyltransferase): odhB (U0O11_02530).
* 2-Oxoadipate => Glutaryl-CoA. 2-Oxoadipate + CoA + NAD+ <=> Glutaryl-CoA + CO2 + NADH + H+ (R01933, EC 1.2.1.-). Catalysed by dihydrolipoyl dehydrogenase: lpdA, U0O11_05770; 2-oxoglutarate dehydrogenase E2 component (dihydrolipoamide succinyltransferase): odhB.
* Pyruvate => Acetyl-CoA. Pyruvate + CoA + NAD+ <=> Acetyl-CoA + CO2 + NADH + H+ (R00209, EC 1.2.1.104). Catalysed by pyruvate dehydrogenase E1 component: aceE (U0O11_14900); dihydrolipoyl dehydrogenase: lpdA, U0O11_05770; pyruvate dehydrogenase E2 component (dihydrolipoyllysine-residue acetyltransferase): aceF (U0O11_14895).
* 3-Methyl-2-oxobutanoic acid => 2-Methylpropanoyl-CoA. 3-Methyl-2-oxobutanoic acid + CoA + NAD+ <=> 2-Methylpropanoyl-CoA + CO2 + NADH + H+ (R01210, EC 1.2.1.25). Catalysed by dihydrolipoyl dehydrogenase: lpdA, U0O11_05770.
* 2-Oxobutanoate <=> (S)-2-Aminobutanoate. (S)-2-Aminobutanoate + 2-Oxoglutarate <=> 2-Oxobutanoate + L-Glutamate (R10991, EC 2.6.1.42). Catalysed by branched-chain amino acid aminotransferase: U0O11_01370.
* (S)-3-Methyl-2-oxopentanoic acid => (S)-2-Methylbutanoyl-CoA. (S)-3-Methyl-2-oxopentanoic acid + CoA + NAD+ <=> (S)-2-Methylbutanoyl-CoA + CO2 + NADH + H+ (R03171, EC 1.2.1.25). Catalysed by dihydrolipoyl dehydrogenase: lpdA, U0O11_05770.
* Oxaloacetate <=> L-Aspartate. L-Aspartate + 2-Oxoglutarate <=> Oxaloacetate + L-Glutamate (R00355, EC 2.6.1.1). Catalysed by aspartate aminotransferase: U0O11_12395.
* alpha-Isopropylmalate => (2R,3S)-3-Isopropylmalate. (2R,3S)-3-Isopropylmalate <=> alpha-Isopropylmalate (R10170, EC 4.2.1.33). Catalysed by 3-isopropylmalate/(R)-2-methylmalate dehydratase large subunit: leuC; 3-isopropylmalate/(R)-2-methylmalate dehydratase small subunit: leuD.
* (2R,3S)-3-Isopropylmalate => 4-Methyl-2-oxopentanoate. (2R,3S)-3-Isopropylmalate + NAD+ <=> 4-Methyl-2-oxopentanoate + CO2 + NADH + H+ (R10052, EC 1.1.1.85). Catalysed by 3-isopropylmalate dehydrogenase: U0O11_10440.
* 4-Methyl-2-oxopentanoate <=> L-Leucine. L-Leucine + 2-Oxoglutarate <=> 4-Methyl-2-oxopentanoate + L-Glutamate (R01090, EC 2.6.1.42). Catalysed by branched-chain amino acid aminotransferase: U0O11_01370.
* 4-Methyl-2-oxopentanoate => 3-Methylbutanoyl-CoA. 4-Methyl-2-oxopentanoate + CoA + NAD+ <=> 3-Methylbutanoyl-CoA + CO2 + NADH + H+ (R01651, EC 1.2.1.25). Catalysed by dihydrolipoyl dehydrogenase: lpdA, U0O11_05770.
* 2-(2'-Methylthio)ethylmalic acid <=> 3-(2'-Methylthio)ethylmalic acid (R08620, EC 4.2.1.170). Catalysed by 3-isopropylmalate/(R)-2-methylmalate dehydratase large subunit: leuC.
* Links 2-Oxo-5-methylthiopentanoic acid and Homomethionine. 2-Oxo-5-methylthiopentanoic acid + L-Amino acid <=> Homomethionine + 2-Oxo acid (R08622, EC 2.6.1.-). Catalysed by branched-chain amino acid aminotransferase: U0O11_01370.
* 2-(3'-Methylthio)propylmalic acid <=> 3-(3'-Methylthio)propylmalic acid (R08624, EC 4.2.1.170). Catalysed by 3-isopropylmalate/(R)-2-methylmalate dehydratase large subunit: leuC.
* Links 2-Oxo-6-methylthiohexanoic acid and Dihomomethionine. 2-Oxo-6-methylthiohexanoic acid + L-Amino acid <=> Dihomomethionine + 2-Oxo acid (R08626, EC 2.6.1.-). Catalysed by branched-chain amino acid aminotransferase: U0O11_01370.
* 2-(4'-Methylthio)butylmalic acid <=> 3-(4'-Methylthio)butylmalic acid (R08628, EC 4.2.1.170). Catalysed by 3-isopropylmalate/(R)-2-methylmalate dehydratase large subunit: leuC.
* 2-(5'-Methylthio)pentylmalic acid <=> 3-(5'-Methylthio)pentylmalic acid (R08634, EC 4.2.1.170). Catalysed by 3-isopropylmalate/(R)-2-methylmalate dehydratase large subunit: leuC.
* 2-(6'-Methylthio)hexylmalic acid <=> 3-(6'-Methylthio)hexylmalic acid (R08641, EC 4.2.1.170). Catalysed by 3-isopropylmalate/(R)-2-methylmalate dehydratase large subunit: leuC.
* 2-(7'-Methylthio)heptylmalic acid <=> 3-(7'-Methylthio)heptylmalic acid (R08645, EC 4.2.1.170). Catalysed by 3-isopropylmalate/(R)-2-methylmalate dehydratase large subunit: leuC.

Modules complete in this genome
* Valine/isoleucine biosynthesis, pyruvate => valine / 2-oxobutanoate => isoleucine (M00019)
* Ectoine biosynthesis, aspartate => ectoine (M00033)
* Citrate cycle, first carbon oxidation, oxaloacetate => 2-oxoglutarate (M00010)
* Citrate cycle, second carbon oxidation, 2-oxoglutarate => oxaloacetate (M00011)
* Leucine biosynthesis, 2-oxoisovalerate => 2-oxoisocaproate (M00432)
* Pyruvate oxidation, pyruvate => acetyl-CoA (M00307)
